Gut microbiome atlas model msp_0938: Cysteine and methionine metabolism
Organism: [Firmicutes] bacterium CAG:536 (metagenomic species pangenome msp_0938)
23 reactions.
The model file names no subsystems; reactions are grouped by the subsystem or pathway that their identifiers have in BiGG, VMH, KEGG or MetaCyc, so a group may be only a fragment of its pathway.

1. S-Adenosyl-L-homocysteine homocysteinylribohydrolase, EC 3.2.2.9
   H2O + S-Adenosyl-homocysteine <=> Adenine + S-Ribosylhomocysteine  (cytosol)

2. Methylthioadenosine methylthioribohydrolase, EC 3.2.2.16, 3.2.2.9
   H2O + 5-Methylthioadenosine <=> Adenine + 5-Methylthio-D-ribose  (cytosol)

3. serine O-acetyltransferase, EC 2.3.1.30
   Acetyl-CoA + L-Serine => CoA + O-Acetyl-L-serine  (cytosol)

4. O3-Acetyl-L-serine acetate-lyase (adding hydrogen sulfide), EC 2.5.1.47, 2.5.1.65, 4.2.99.8
   H2S + O-Acetyl-L-serine => Acetate + H+ + L-Cysteine  (cytosol)

5. O-Acetyl-L-homoserine succinate-lyase (adding cysteine), EC 2.5.1.49, 4.2.99.9
   L-Cysteine + O-Acetyl-L-homoserine <=> Acetate + Cystathionine  (cytosol)

6. L-Cysteine L-homocysteine-lyase (deaminating), EC 4.1.99.1, 4.4.1.1, 4.4.1.8
   H2O + L-Cysteine => NH3 + Pyruvate + H2S  (cytosol)

7. L-Cystine Lysteine-lyase (deaminating), EC 4.4.1.1, 4.4.1.8
   H2O + L-Cystine <=> NH3 + Pyruvate + Thiocysteine  (cytosol)

8. O-Acetyl-L-homoserine acetate-lyase (adding methanethiol), EC 2.5.1.49, 4.2.99.8, 4.2.99.10
   H2S + O-Acetyl-L-homoserine => Acetate + H+ + Homocysteine  (cytosol)

9. 5-Methyltetrahydropteroyltri-L-glutamate:L-homocysteine, EC 2.1.1.14
   5-Methyltetrahydropteroyltri-L-glutamate + Homocysteine => L-Methionine + Tetrahydropteroyltri-L-glutamate  (cytosol)

10. ATP:L-methione S-adenosyltransferase, EC 2.5.1.6
   H2O + ATP + L-Methionine <=> Phosphate + PPi + S-Adenosyl-L-methionine  (cytosol)

11. 2-keto-4-methylthiobutyrate transamination, EC 2.6.1.5, 2.6.1.57
   L-Glutamate + 4-methylthio 2-oxobutyrate <=> 2-Oxoglutarate + L-Methionine  (cytosol)

12. L-Cysteine:2-oxoglutarate aminotransferase, EC 2.6.1.3, 2.6.1.1
   2-Oxoglutarate + L-Cysteine <=> L-Glutamate + Mercaptopyruvate  (cytosol)

13. L-Cysteate:2-oxoglutarate aminotransferase, EC 2.6.1.1
   2-Oxoglutarate + L-Cysteate <=> L-Glutamate + 3-Sulfopyruvate  (cytosol)

14. 3-Sulfino-L-alanine:2-oxoglutarate aminotransferase, EC 2.6.1.1
   L-Glutamate + 3-Sulfinopyruvate => 2-Oxoglutarate + 3-Sulfinoalanine  (cytosol)

15. (R)-2-hydroxyacid:NAD+ oxidoreductase, EC 1.1.1.272
   NADH + H+ + 3-Sulfopyruvate => NAD + (2R)-3-Sulfolactate  (cytosol)

16. 3-Mercaptolactate:NAD+ oxidoreductase, EC 1.1.1.27
   NADH + H+ + Mercaptopyruvate => NAD + 3-Mercaptolactate  (cytosol)

17. L-Cysteine:oxygen oxidoreductase, EC 1.13.11.20
   O2 + L-Cysteine => H+ + 3-Sulfinoalanine  (cytosol)

18. L-Serine hydro-lyase (deaminating), EC 4.3.1.17
   L-Serine <=> H2O + Dehydroalanine  (cytosol)

19. Acetyl-CoA:L-homoserine O-acetyltransferase, EC 2.3.1.31
   Acetyl-CoA + L-Homoserine => CoA + O-Acetyl-L-homoserine  (cytosol)

20. O-Acetyl-L-homoserine acetate-lyase (adding methanethiol), EC 2.5.1.49
   H2S2O3 + O-Acetyl-L-homoserine + trdrd => Acetate + Sulfite + Homocysteine + trdox  (cytosol)

21. Succinyl-CoA:L-homoserine O-succinyltransferase, EC 2.3.1.46
   Succinyl-CoA + L-Homoserine => CoA + O-Succinyl-L-homoserine  (cytosol)

22. L-methionine:oxidized-thioredoxin S-oxidoreductase, EC 1.8.4.13, 1.8.4.14
   L-Methionine S-oxide + trdrd => H2O + L-Methionine + trdox  (cytosol)

23. L-cysteate bisulfite-lyase (deaminating), EC 4.4.1.25
   H2O + L-Cysteate => NH3 + Pyruvate + Sulfite  (cytosol)